Organism: Saccharomyces cerevisiae S288C
Source: YMDB

Proteins
Probable 1-acyl-sn-glycerol-3-phosphate acyltransferase (SLC1, YDL052C, P33333); Glycerol-3-phosphate O-acyltransferase 1 (GPT1, YBL011W, P32784); Glycerol-3-phosphate O-acyltransferase 2 (GPT2, YKR067W, P36148); Lysophospholipid acyltransferase (ALE1, YOR175C, Q08548); CDP-diacylglycerol--glycerol-3-phosphate 3-phosphatidyltransferase (PGS1, YCL004W, P25578); Phosphatidate cytidylyltransferase (CDS1, YBR029C, P38221); Cardiolipin synthase (CRD1, YDL142C, Q07560); Lipase 5 (TGL5, YOR081C, Q12043); Lipase 4 (TGL4, YKR089C, P36165); Phosphatidylglycerophosphatase GEP4, mitochondrial (GEP4, YHR100C, P38812); Taz1p (N1NWI7); Cld1p (N1P9W4); Mitochondrial distribution and morphology protein 35 (MDM35, YKL053C-A, O60200); Mitochondrial distribution and morphology protein 10 (MDM10, YAL010C, P18409); Maintenance of mitochondrial morphology protein 1 (MMM1, YLL006W, P41800); Mitochondrial distribution and morphology protein 34 (MDM34, YGL219C, P53083); Phosphatidate cytidylyltransferase, mitochondrial (TAM41, YGR046W, P53230); Protein UPS1, mitochondrial (UPS1, YLR193C, Q05776); Lysophosphatidic acid:oleoyl-CoA acyltransferase 1 (LOA1, YPR139C, Q06508); Mitochondrial distribution and morphology protein 12 (MDM12, YOL009C, Q92328)

Metabolites
Coenzyme A; Glycerol 3-phosphate; Pyrophosphate; LPA(16:0/0:0); Cytidine triphosphate; Palmityl-CoA; Dihydroxyacetone phosphate; Cytidine monophosphate; NADPH; NADP; hexadec-2-enoyl-CoA; palmitoyl-CoA; hydron; water; phosphate; PA(16:0/16:1(9Z)); CL(14:1(9Z)/15:1(11Z)/18:1(9Z)/23:1(9Z)); 1-MLCL(0:0/16:0/16:0/16:0); 2-MLCL(16:0/16:0/16:0/0:0); CDP-DG(14:1(9Z)/15:1(11Z)); CDP-DG(18:1(9Z)/23:1(9Z)); PA(14:1(9Z)/15:1(11Z)); PGP(16:0/16:0); PG(16:0/16:0); Glycerone phosphate

Reactions of these enzymes among the pathway's metabolites
1. PA(14:1(9Z)/15:1(11Z)) + Hydrogen Ion + Cytidine triphosphate => Pyrophosphate + CDP-DG(14:1(9Z)/15:1(11Z)); enzyme: Phosphatidate cytidylyltransferase (CDS1), Phosphatidate cytidylyltransferase, mitochondrial (TAM41)
2. CDP-DG(14:1(9Z)/15:1(11Z)) + Glycerol 3-phosphate => PGP(16:0/16:0) + Hydrogen Ion + Cytidine monophosphate; enzyme: CDP-diacylglycerol--glycerol-3-phosphate 3-phosphatidyltransferase (PGS1)
3. PGP(16:0/16:0) + water => phosphate + PG(16:0/16:0); enzyme: Phosphatidylglycerophosphatase GEP4, mitochondrial (GEP4)
4. PG(16:0/16:0) + CDP-DG(18:1(9Z)/23:1(9Z)) => Cytidine monophosphate + Hydrogen Ion + CL(14:1(9Z)/15:1(11Z)/18:1(9Z)/23:1(9Z)); enzyme: Cardiolipin synthase (CRD1)
5. CL(14:1(9Z)/15:1(11Z)/18:1(9Z)/23:1(9Z)) => 1-MLCL(0:0/16:0/16:0/16:0); enzyme: Cld1p (N1P9W4)
6. 2-MLCL(16:0/16:0/16:0/0:0) => CL(14:1(9Z)/15:1(11Z)/18:1(9Z)/23:1(9Z)); enzyme: Taz1p (N1NWI7)

Pathway: Cardiolipin Biosynthesis CL(14:1(9Z)/15:1(11Z)/18:1(9Z)/23:1(9Z)) (PW010890)